A KEGG organism pathway
Organism: Providencia huaxiensis (Prokaryotes > Bacteria > Enterobacteria > Providencia) (part 9 of 9)
Genes are placed on KEGG's reference pathway by orthology. The organism may not use every step.

## Further reactions
* Pyridoxal <=> Pyridoxamine. Pyridoxamine + H2O + Oxygen <=> Pyridoxal + Ammonia + Hydrogen peroxide (R01710, EC 1.4.3.5). Catalysed by pyridoxamine 5'-phosphate oxidase: pdxH.
* Pyridoxal <=> Pyridoxine. Pyridoxine + Oxygen <=> Pyridoxal + Hydrogen peroxide (R01711, EC 1.4.3.5). Catalysed by pyridoxamine 5'-phosphate oxidase: pdxH.
* (R)-S-Lactoylglutathione <=> (R)-Lactate. (R)-S-Lactoylglutathione + H2O <=> Glutathione + (R)-Lactate (R01736, EC 3.1.2.6). Catalysed by hydroxyacylglutathione hydrolase: CYG50_09335, gloB (CYG50_11770).
* 2-Keto-D-gluconic acid <=> D-Gluconic acid. D-Gluconic acid + NADP+ <=> 2-Keto-D-gluconic acid + NADPH + H+ (R01739, EC 1.1.1.215). Catalysed by glyoxylate/hydroxypyruvate/2-ketogluconate reductase: CYG50_19010.
* O-Acetyl-L-homoserine <=> L-Homoserine. Acetyl-CoA + L-Homoserine <=> CoA + O-Acetyl-L-homoserine (R01776, EC 2.3.1.31). Catalysed by homoserine O-succinyltransferase/O-acetyltransferase: metA.
* O-Acetyl-L-homoserine <=> L-Homocysteine. O-Acetyl-L-homoserine + Thiosulfate + Thioredoxin + H+ <=> L-Homocysteine + Sulfite + Thioredoxin disulfide + Acetate (R02026). Catalysed by cystathionine gamma-synthase: metB; O-acetylhomoserine (thiol)-lyase: CYG50_13710.
* Mannitol <=> D-Mannitol 1-phosphate. D-Mannitol 1-phosphate + H2O <=> Mannitol + Orthophosphate (R02167, EC 3.1.3.22). Catalysed by mannitol-1-/sugar-/sorbitol-6-phosphatase: CYG50_02670; mannitol-1-/sugar-/sorbitol-6-/2-deoxyglucose-6-phosphatase: hxpB (CYG50_07920).
* D-Mannitol 1-phosphate <=> D-Fructose 6-phosphate. D-Mannitol 1-phosphate + NAD+ <=> D-Fructose 6-phosphate + NADH + H+ (R00758, EC 1.1.1.17). Catalysed by mannitol-1-phosphate 5-dehydrogenase: CYG50_02385.
* Arachidonate <=> Phosphatidylcholine. Phosphatidylcholine + H2O <=> 1-Acyl-sn-glycero-3-phosphocholine + Arachidonate (R01317, EC 3.1.1.4). Catalysed by phospholipase A1/A2: pldA.
* Nicotinamide-beta-riboside <=> Nicotinamide. Nicotinamide-beta-riboside + Orthophosphate <=> Nicotinamide + alpha-D-Ribose 1-phosphate (R02294, EC 2.4.2.1). Catalysed by purine-nucleoside phosphorylase: CYG50_16375; purine-nucleoside phosphorylase: deoD.
* Nicotinamide-beta-riboside <=> Nicotinamide D-ribonucleotide. Nicotinamide D-ribonucleotide + H2O <=> Nicotinamide-beta-riboside + Orthophosphate (R02323, EC 3.1.3.5). Catalysed by 5'-nucleotidase: CYG50_03295; 5'/3'-nucleotidase: surE; 5'-nucleotidase / UDP-sugar diphosphatase: CYG50_21585.
* Nicotinamide D-ribonucleotide <=> NAD+. NAD+ + H2O <=> AMP + Nicotinamide D-ribonucleotide (R00103, EC 3.6.1.22, 3.6.1.9). Catalysed by NAD+ diphosphatase: nudC; nucleoside triphosphate diphosphatase: mazG.
* Nicotinamide D-ribonucleotide <=> NAD+. ATP + Nicotinamide D-ribonucleotide <=> Diphosphate + NAD+ (R00137, EC 2.7.7.1, 2.7.7.18). Catalysed by nicotinate-nucleotide adenylyltransferase: nadD; HTH-type transcriptional regulator, transcriptional repressor of NAD biosynthesis genes: nadR.
* Nicotinamide D-ribonucleotide <=> Nicotinate D-ribonucleotide. Nicotinamide D-ribonucleotide + H2O <=> Nicotinate D-ribonucleotide + Ammonia (R02322, EC 3.5.1.42). Catalysed by nicotinamide-nucleotide amidase: pncC (CYG50_10895).
* Nicotinamide-beta-riboside <=> Nicotinamide D-ribonucleotide. ATP + Nicotinamide-beta-riboside <=> ADP + Nicotinamide D-ribonucleotide (R02324, EC 2.7.1.22). Catalysed by HTH-type transcriptional regulator, transcriptional repressor of NAD biosynthesis genes: nadR.
* Deoxycytidine <=> Deoxyuridine. Deoxycytidine + H2O <=> Deoxyuridine + Ammonia (R02485, EC 3.5.4.5). Catalysed by cytidine deaminase: CYG50_05600, cdd.
* Deoxyuridine <=> dUMP. ATP + Deoxyuridine <=> ADP + dUMP (R02099, EC 2.7.1.21). Catalysed by thymidine kinase: CYG50_04740.
* Deoxyuridine <=> dUMP. dUMP + H2O <=> Deoxyuridine + Orthophosphate (R02102, EC 3.1.3.5, 3.1.3.89). Catalysed by 5'-nucleotidase: CYG50_03295; 5'/3'-nucleotidase: surE; 5'-deoxynucleotidase: CYG50_02685; 5'-nucleotidase / UDP-sugar diphosphatase: CYG50_21585.
* Deoxyuridine <=> Uracil. Deoxyuridine + Orthophosphate <=> Uracil + 2-Deoxy-D-ribose 1-phosphate (R02484, EC 2.4.2.3, 2.4.2.4, 2.4.2.1). Catalysed by uridine phosphorylase: CYG50_13230; thymidine phosphorylase: deoA; purine-nucleoside phosphorylase: CYG50_16375; purine-nucleoside phosphorylase: deoD.
* (R)-Lactaldehyde <=> Methylglyoxal. (R)-Lactaldehyde + NAD+ <=> Methylglyoxal + NADH + H+ (R02527, EC 1.1.1.79). Catalysed by glyoxylate/hydroxypyruvate reductase: ghrA.
* (R)-S-Lactoylglutathione <=> Methylglyoxal. (R)-S-Lactoylglutathione <=> Glutathione + Methylglyoxal (R02530, EC 4.4.1.5). Catalysed by lactoylglutathione lyase: gloA (CYG50_07355).
* Mannitol <=> D-Mannitol 1-phosphate. Protein N(pi)-phospho-L-histidine + Mannitol <=> Protein histidine + D-Mannitol 1-phosphate (R02704, EC 2.7.1.197). Catalysed by mannitol PTS system EIIA component: CYG50_22330; mannitol PTS system EIICBA or EIICB component: CYG50_02380.
* beta-D-Fructose 6-phosphate <=> alpha-D-Glucose 6-phosphate. alpha-D-Glucose 6-phosphate <=> beta-D-Fructose 6-phosphate (R02740, EC 5.3.1.9). Catalysed by glucose-6-phosphate isomerase: CYG50_13950.
* 2-Deoxy-D-ribose 1-phosphate <=> 2-Deoxy-D-ribose 5-phosphate (R02749, EC 5.4.2.7). Catalysed by phosphopentomutase: deoB.
* 2-Deoxy-D-ribose 5-phosphate <=> D-Glyceraldehyde 3-phosphate. 2-Deoxy-D-ribose 5-phosphate <=> D-Glyceraldehyde 3-phosphate + Acetaldehyde (R01066, EC 4.1.2.4). Catalysed by deoxyribose-phosphate aldolase: deoC (CYG50_12530), CYG50_13445.
* 2-Deoxy-D-ribose 5-phosphate <=> Deoxyribose. 2-Deoxy-D-ribose 5-phosphate + ADP <=> Deoxyribose + ATP (R02750, EC 2.7.1.15, 2.7.1.229). Catalysed by ribokinase: rbsK; deoxyribokinase: rbsK (CYG50_13440).
* 3-Oxoacyl-[acyl-carrier protein] <=> (3R)-3-Hydroxyacyl-[acyl-carrier protein]. (3R)-3-Hydroxyacyl-[acyl-carrier protein] + NADP+ <=> 3-Oxoacyl-[acyl-carrier protein] + NADPH + H+ (R02767, EC 1.1.1.100). Catalysed by 3-oxoacyl-[acyl-carrier protein] reductase: fabG, CYG50_15720, CYG50_16700, CYG50_18705.
* (3R)-3-Hydroxyacyl-[acyl-carrier protein] <=> trans-2,3-Dehydroacyl-[acyl-carrier protein]. (3R)-3-Hydroxyacyl-[acyl-carrier protein] <=> trans-2,3-Dehydroacyl-[acyl-carrier protein] + H2O (R10208, EC 4.2.1.59). Catalysed by 3-hydroxyacyl-[acyl-carrier protein] dehydratase / trans-2-decenoyl-[acyl-carrier protein] isomerase: fabA; 3-hydroxyacyl-[acyl-carrier-protein] dehydratase: fabZ.
* UDP-N-acetylmuramoyl-L-alanine <=> UDP-N-acetylmuramoyl-L-alanyl-D-glutamate. ATP + UDP-N-acetylmuramoyl-L-alanine + D-Glutamate <=> ADP + Orthophosphate + UDP-N-acetylmuramoyl-L-alanyl-D-glutamate (R02783, EC 6.3.2.9). Catalysed by UDP-N-acetylmuramoylalanine--D-glutamate ligase: murD (CYG50_22575).
* UDP-N-acetylmuramoyl-L-alanyl-gamma-D-glutamyl-L-lysine <=> UDPMurNAc(oyl-L-Ala-D-gamma-Glu-L-Lys-D-Ala-D-Ala). ATP + UDP-N-acetylmuramoyl-L-alanyl-gamma-D-glutamyl-L-lysine + D-Alanyl-D-alanine <=> ADP + Orthophosphate + UDPMurNAc(oyl-L-Ala-D-gamma-Glu-L-Lys-D-Ala-D-Ala) (R04573, EC 6.3.2.10). Catalysed by UDP-N-acetylmuramoyl-tripeptide--D-alanyl-D-alanine ligase: murF.
* UDPMurNAc(oyl-L-Ala-D-gamma-Glu-L-Lys-D-Ala-D-Ala) <=> MurAc(oyl-L-Ala-D-gamma-Glu-L-Lys-D-Ala-D-Ala)-diphospho-undecaprenol. UDPMurNAc(oyl-L-Ala-D-gamma-Glu-L-Lys-D-Ala-D-Ala) + di-trans,poly-cis-Undecaprenyl phosphate <=> UMP + MurAc(oyl-L-Ala-D-gamma-Glu-L-Lys-D-Ala-D-Ala)-diphospho-undecaprenol (R05629, EC 2.7.8.13). Catalysed by phospho-N-acetylmuramoyl-pentapeptide-transferase: mraY.
* MurAc(oyl-L-Ala-D-gamma-Glu-L-Lys-D-Ala-D-Ala)-diphospho-undecaprenol <=> Undecaprenyl-diphospho-N-acetylmuramoyl-(N-acetylglucosamine)-L-alanyl-gamma-D-glutamyl-L-lysyl-D-alanyl-D-alanine. MurAc(oyl-L-Ala-D-gamma-Glu-L-Lys-D-Ala-D-Ala)-diphospho-undecaprenol + UDP-N-acetyl-alpha-D-glucosamine <=> Undecaprenyl-diphospho-N-acetylmuramoyl-(N-acetylglucosamine)-L-alanyl-gamma-D-glutamyl-L-lysyl-D-alanyl-D-alanine + UDP (R05662, EC 2.4.1.227). Catalysed by UDP-N-acetylglucosamine--N-acetylmuramyl-(pentapeptide) pyrophosphoryl-undecaprenol N-acetylglucosamine transferase: murG.
* XTP <=> Xanthosine 5'-phosphate. XTP + H2O <=> Xanthosine 5'-phosphate + Diphosphate (R02720, EC 3.6.1.66). Catalysed by XTP/dITP diphosphohydrolase: rdgB.
* Pantetheine <=> Pantetheine 4'-phosphate. ATP + Pantetheine <=> ADP + Pantetheine 4'-phosphate (R02971, EC 2.7.1.33). Catalysed by type I pantothenate kinase: coaA.
* UDP-N-acetylmuramoyl-L-alanine <=> UDP-N-acetylmuramate. ATP + UDP-N-acetylmuramate + L-Alanine <=> ADP + Orthophosphate + UDP-N-acetylmuramoyl-L-alanine (R03193, EC 6.3.2.8). Catalysed by UDP-N-acetylmuramate--alanine ligase: murC (CYG50_22590).
* O-Acetyl-L-homoserine <=> L-Cystathionine. O-Acetyl-L-homoserine + L-Cysteine <=> L-Cystathionine + Acetate (R03217, EC 2.5.1.48). Catalysed by cystathionine gamma-synthase: metB.
* 3-Hydroxyphenylacetate <=> 3,4-Dihydroxyphenylacetate. 3-Hydroxyphenylacetate + Oxygen + NADH + H+ <=> 3,4-Dihydroxyphenylacetate + NAD+ + H2O (R03299, EC 1.14.14.9). Catalysed by 4-hydroxyphenylacetate 3-monooxygenase: hpaB; flavin reductase (NADH): hpaC.
* 2',3'-Cyclic AMP <=> 3'-AMP. 2',3'-Cyclic AMP + H2O <=> 3'-AMP (R03537, EC 3.1.4.16). Catalysed by 2',3'-cyclic-nucleotide 2'-phosphodiesterase / 3'-nucleotidase: CYG50_12150.
* 3'-AMP <=> Adenosine. 3'-AMP + H2O <=> Adenosine + Orthophosphate (R01562, EC 3.1.3.6). Catalysed by 2',3'-cyclic-nucleotide 2'-phosphodiesterase / 3'-nucleotidase: CYG50_12150; 5'/3'-nucleotidase: surE.
* 2',3'-Cyclic UMP <=> 3'-UMP. 2',3'-Cyclic UMP + H2O <=> 3'-UMP (R03538, EC 3.1.4.16). Catalysed by 2',3'-cyclic-nucleotide 2'-phosphodiesterase / 3'-nucleotidase: CYG50_12150.
* 3'-UMP <=> Uridine. 3'-UMP + H2O <=> Uridine + Orthophosphate (R01877, EC 3.1.3.6). Catalysed by 2',3'-cyclic-nucleotide 2'-phosphodiesterase / 3'-nucleotidase: CYG50_12150; 5'/3'-nucleotidase: surE.
* Carbamate <=> Carbamoyl phosphate. ATP + Carbamate <=> ADP + Carbamoyl phosphate (R01395, EC 2.7.2.2, 6.3.5.5). Catalysed by carbamate kinase: CYG50_15190; carbamoyl-phosphate synthase large subunit: carB; carbamoyl-phosphate synthase small subunit: carA.
* D-Allose 6-phosphate <=> D-Allulose 6-phosphate (R09030, EC 5.3.1.6). Catalysed by ribose 5-phosphate isomerase B: rpiB.
* L-Selenocysteine <=> L-Alanine + Hydrogen selenide. L-Selenocysteine + Reduced acceptor <=> Hydrogen selenide + L-Alanine + Acceptor (R03599, EC 4.4.1.16). Catalysed by cysteine desulfurase / selenocysteine lyase: CYG50_01580, sufS (CYG50_07445).
* Hydrogen selenide <=> Selenophosphoric acid. ATP + Hydrogen selenide + H2O <=> AMP + Selenophosphoric acid + Orthophosphate (R03595, EC 2.7.9.3). Catalysed by selenide, water dikinase: selD (CYG50_04690).
* Selenophosphoric acid <=> L-Selenocysteinyl-tRNA(Sec). L-Seryl-tRNA(Sec) + Selenophosphoric acid <=> L-Selenocysteinyl-tRNA(Sec) + Orthophosphate (R08219, EC 2.9.1.1). Catalysed by L-seryl-tRNA(Ser) seleniumtransferase: CYG50_16325, CYG50_20015.
* Linoleate <=> Phosphatidylcholine. Phosphatidylcholine + H2O <=> 1-Acyl-sn-glycero-3-phosphocholine + Linoleate (R07064, EC 3.1.1.4). Catalysed by phospholipase A1/A2: pldA.
* Glutaminyl-tRNA <=> L-Glutamine. ATP + L-Glutamine + tRNA(Gln) <=> AMP + Diphosphate + Glutaminyl-tRNA (R03652, EC 6.1.1.18). Catalysed by glutaminyl-tRNA synthetase: glnS (CYG50_10395).
* 2',3'-Cyclic CMP <=> 3'-CMP. 2',3'-Cyclic CMP + H2O <=> 3'-CMP (R03929, EC 3.1.4.16). Catalysed by 2',3'-cyclic-nucleotide 2'-phosphodiesterase / 3'-nucleotidase: CYG50_12150.
* 3'-CMP <=> Cytidine. 3'-CMP + H2O <=> Cytidine + Orthophosphate (R02370, EC 3.1.3.6). Catalysed by 2',3'-cyclic-nucleotide 2'-phosphodiesterase / 3'-nucleotidase: CYG50_12150; 5'/3'-nucleotidase: surE.
* 3-Hydroxyisovaleryl-CoA <=> 3-Methylcrotonyl-CoA. 3-Hydroxyisovaleryl-CoA <=> 3-Methylcrotonyl-CoA + H2O (R04137, EC 4.2.1.17). Catalysed by enoyl-CoA hydratase: CYG50_15055; 3-hydroxyacyl-CoA dehydrogenase / enoyl-CoA hydratase / 3-hydroxybutyryl-CoA epimerase: fadJ; 3-hydroxyacyl-CoA dehydrogenase / enoyl-CoA hydratase / 3-hydroxybutyryl-CoA epimerase / enoyl-CoA isomerase: fadB.
* 2-Aminoethylphosphonate <=> Phosphonoacetaldehyde. 2-Aminoethylphosphonate + Pyruvate <=> Phosphonoacetaldehyde + L-Alanine (R04152, EC 2.6.1.37). Catalysed by 2-aminoethylphosphonate-pyruvate transaminase: phnW (CYG50_18390).
* (2S,3S)-3-Hydroxy-2-methylbutanoyl-CoA <=> 2-Methylacetoacetyl-CoA. (2S,3S)-3-Hydroxy-2-methylbutanoyl-CoA + NAD+ <=> 2-Methylacetoacetyl-CoA + NADH + H+ (R04203, EC 1.1.1.35). Catalysed by 3-hydroxyacyl-CoA dehydrogenase / enoyl-CoA hydratase / 3-hydroxybutyryl-CoA epimerase: fadJ; 3-hydroxyacyl-CoA dehydrogenase / enoyl-CoA hydratase / 3-hydroxybutyryl-CoA epimerase / enoyl-CoA isomerase: fadB.
* (2S,3S)-3-Hydroxy-2-methylbutanoyl-CoA <=> 2-Methylbut-2-enoyl-CoA. (2S,3S)-3-Hydroxy-2-methylbutanoyl-CoA <=> 2-Methylbut-2-enoyl-CoA + H2O (R04204, EC 4.2.1.17). Catalysed by enoyl-CoA hydratase: CYG50_15055; 3-hydroxyacyl-CoA dehydrogenase / enoyl-CoA hydratase / 3-hydroxybutyryl-CoA epimerase: fadJ; 3-hydroxyacyl-CoA dehydrogenase / enoyl-CoA hydratase / 3-hydroxybutyryl-CoA epimerase / enoyl-CoA isomerase: fadB.
* Se-Methyl-L-selenocysteine <=> Methaneselenol. Se-Methyl-L-selenocysteine + H2O <=> Pyruvate + Ammonia + Methaneselenol (R09366, EC 4.4.1.1). Catalysed by cystathionine gamma-lyase: CYG50_22090.
* L-Selenocysteine <=> L-Selenocystathionine. O-Phosphorylhomoserine + L-Selenocysteine <=> L-Selenocystathionine + Orthophosphate (R04944, EC 2.5.1.48). Catalysed by cystathionine gamma-synthase: metB.
* L-Selenocystathionine <=> Selenohomocysteine. L-Selenocystathionine + H2O <=> Selenohomocysteine + Ammonia + Pyruvate (R04941, EC 4.4.1.13). Catalysed by cysteine-S-conjugate beta-lyase: metC, CYG50_22105.
* Selenohomocysteine <=> L-Selenomethionine. Selenohomocysteine + 5-Methyltetrahydropteroyltri-L-glutamate <=> L-Selenomethionine + Tetrahydropteroyltri-L-glutamate (R09365, EC 2.1.1.13, 2.1.1.14). Catalysed by 5-methyltetrahydrofolate--homocysteine methyltransferase: metH; 5-methyltetrahydropteroyltriglutamate--homocysteine methyltransferase: CYG50_05950, metE.
* L-Selenomethionine <=> Methaneselenol. L-Selenomethionine + H2O <=> Methaneselenol + Ammonia + 2-Oxobutanoate (R04770, EC 4.4.1.1, 4.4.1.11). Catalysed by cystathionine gamma-lyase: CYG50_22090; methionine-gamma-lyase: megL.
* L-Selenomethionine <=> Selenomethionyl-tRNA(Met). ATP + L-Selenomethionine + tRNA(Met) <=> AMP + Diphosphate + Selenomethionyl-tRNA(Met) (R04773, EC 6.1.1.10). Catalysed by methionyl-tRNA synthetase: metG (CYG50_09875).
* L-Selenocysteine <=> L-Selenocystathionine. O-Succinyl-L-homoserine + L-Selenocysteine <=> L-Selenocystathionine + Succinate (R04946, EC 2.5.1.48). Catalysed by cystathionine gamma-synthase: metB.
* 2',3'-Cyclic GMP <=> Guanosine 3'-phosphate. 2',3'-Cyclic GMP + H2O <=> Guanosine 3'-phosphate (R05135, EC 3.1.4.16). Catalysed by 2',3'-cyclic-nucleotide 2'-phosphodiesterase / 3'-nucleotidase: CYG50_12150.
* Guanosine 3'-phosphate <=> Guanosine. Guanosine 3'-phosphate + H2O <=> Guanosine + Orthophosphate (R02148, EC 3.1.3.6). Catalysed by 2',3'-cyclic-nucleotide 2'-phosphodiesterase / 3'-nucleotidase: CYG50_12150; 5'/3'-nucleotidase: surE.
* trans-3-Chloroallyl aldehyde <=> trans-3-Chloro-2-propene-1-ol. trans-3-Chloro-2-propene-1-ol + NAD+ <=> trans-3-Chloroallyl aldehyde + NADH + H+ (R05233, EC 1.1.1.1). Catalysed by S-(hydroxymethyl)glutathione dehydrogenase / alcohol dehydrogenase: CYG50_01510; acetaldehyde dehydrogenase / alcohol dehydrogenase: adhE.
* cis-3-Chloroallyl aldehyde <=> cis-3-Chloro-2-propene-1-ol. cis-3-Chloro-2-propene-1-ol + NAD+ <=> cis-3-Chloroallyl aldehyde + NADH + H+ (R05234, EC 1.1.1.1). Catalysed by S-(hydroxymethyl)glutathione dehydrogenase / alcohol dehydrogenase: CYG50_01510; acetaldehyde dehydrogenase / alcohol dehydrogenase: adhE.
* D-Arabitol <=> D-Xylulose. D-Arabitol + NAD+ <=> D-Xylulose + NADH + H+ (R05604, EC 1.1.1.11). Catalysed by D-arabinitol 4-dehydrogenase: CYG50_08000.
* Reduced riboflavin <=> Riboflavin. Reduced riboflavin + NADP+ <=> Riboflavin + NADPH + H+ (R05707, EC 1.5.1.41). Catalysed by NAD(P)H-flavin reductase: CYG50_13165.
* L-Allothreonine <=> Glycine. L-Allothreonine <=> Glycine + Acetaldehyde (R06171, EC 4.1.2.48). Catalysed by threonine aldolase: CYG50_05350.
* (R,R)-Tartaric acid <=> 2-Hydroxy-3-oxosuccinate. (R,R)-Tartaric acid + NAD+ <=> 2-Hydroxy-3-oxosuccinate + NADH + H+ (R06180, EC 1.1.1.93). Catalysed by tartrate dehydrogenase/decarboxylase / D-malate dehydrogenase: CYG50_12965.
* 1-(1-Alkenyl)-sn-glycero-3-phosphoethanolamine <=> O-1-Alk-1-enyl-2-acyl-sn-glycero-3-phosphoethanolamine. O-1-Alk-1-enyl-2-acyl-sn-glycero-3-phosphoethanolamine + H2O <=> 1-(1-Alkenyl)-sn-glycero-3-phosphoethanolamine + Carboxylate (R07379, EC 3.1.1.4). Catalysed by phospholipase A1/A2: pldA.
* (R)-Lipoate <=> Lipoyl-AMP. ATP + (R)-Lipoate <=> Diphosphate + Lipoyl-AMP (R07770, EC 6.3.1.20). Catalysed by lipoate---protein ligase: CYG50_07520.
* N-Acetyl-D-galactosamine <=> N-Acetyl-D-galactosamine 6-phosphate. N-Acetyl-D-galactosamine + Protein N(pi)-phospho-L-histidine <=> N-Acetyl-D-galactosamine 6-phosphate + Protein histidine (R08366, EC 2.7.1.-). Catalysed by N-acetylgalactosamine PTS system EIIA component: CYG50_14225; N-acetylgalactosamine PTS system EIIB component: CYG50_14210; N-acetylgalactosamine PTS system EIIC component: CYG50_14215; N-acetylgalactosamine PTS system EIID component: CYG50_14220.
* N-Acetyl-D-galactosamine 6-phosphate <=> D-Galactosamine 6-phosphate. N-Acetyl-D-galactosamine 6-phosphate + H2O <=> D-Galactosamine 6-phosphate + Acetate (R05168, EC 3.5.1.-). Catalysed by N-acetylgalactosamine-6-phosphate deacetylase: nagA (CYG50_14230).
* D-Galactosamine <=> D-Galactosamine 6-phosphate. D-Galactosamine + Protein N(pi)-phospho-L-histidine <=> D-Galactosamine 6-phosphate + Protein histidine (R08367, EC 2.7.1.-). Catalysed by N-acetylgalactosamine PTS system EIIA component: CYG50_14225.
* FADH2 <=> FAD. FADH2 + NAD+ <=> FAD + NADH + H+ (R09748, EC 1.5.1.36). Catalysed by flavin reductase (NADH): hpaC.
* Reduced riboflavin <=> Riboflavin. Reduced riboflavin + NAD+ <=> Riboflavin + NADH + H+ (R09750, EC 1.5.1.36, 1.5.1.41). Catalysed by flavin reductase (NADH): hpaC; NAD(P)H-flavin reductase: CYG50_13165.
* 1D-chiro-Inositol <=> 1-Keto-D-chiro-inositol. 1D-chiro-Inositol + NAD+ <=> 1-Keto-D-chiro-inositol + NADH + H+ (R09951, EC 1.1.1.369). Catalysed by myo-inositol 2-dehydrogenase / D-chiro-inositol 1-dehydrogenase: iolG.
* scyllo-Inositol <=> 2,4,6/3,5-Pentahydroxycyclohexanone. scyllo-Inositol + NADP+ <=> 2,4,6/3,5-Pentahydroxycyclohexanone + NADPH + H+ (R09954, EC 1.1.1.-). Catalysed by scyllo-inositol 2-dehydrogenase (NADP+): CYG50_07005.
* L-Allothreonine <=> L-2-Amino-3-oxobutanoic acid. L-Allothreonine + NADP+ <=> L-2-Amino-3-oxobutanoic acid + NADPH + H+ (R10851, EC 1.1.1.381). Catalysed by 3-hydroxy acid dehydrogenase / malonic semialdehyde reductase: ydfG.
* (S)-2-Aminobutanoate <=> 2-Oxobutanoate. (S)-2-Aminobutanoate + 2-Oxoglutarate <=> 2-Oxobutanoate + L-Glutamate (R10991, EC 2.6.1.42). Catalysed by branched-chain amino acid aminotransferase: CYG50_17585.
* (S)-2-Aminobutanoate <=> gamma-L-Glutamyl-L-2-aminobutyrate. ATP + L-Glutamate + (S)-2-Aminobutanoate <=> ADP + Orthophosphate + gamma-L-Glutamyl-L-2-aminobutyrate (R10993, EC 6.3.2.2). Catalysed by glutamate---cysteine ligase: CYG50_10855.
* gamma-L-Glutamyl-L-2-aminobutyrate <=> Ophthalmate. ATP + gamma-L-Glutamyl-L-2-aminobutyrate + Glycine <=> ADP + Orthophosphate + Ophthalmate (R10994, EC 6.3.2.3). Catalysed by glutathione synthase: gshB.
* (R)-Lipoate <=> Enzyme N6-(lipoyl)lysine. ATP + (R)-Lipoate + [Lipoyl-carrier protein]-L-lysine <=> Protein N6-(lipoyl)lysine + AMP + Diphosphate (R11143, EC 6.3.1.20). Catalysed by lipoate---protein ligase: CYG50_07520.
* H. pylori KDO2-lipid IVA <=> Stearoyl-KDO2-lipid IVA. Octadecanoyl-[acyl-carrier protein] + H. pylori KDO2-lipid IVA <=> Stearoyl-KDO2-lipid IVA + Acyl-carrier protein (R12193, EC 2.3.1.-). Catalysed by Kdo2-lipid IVA lauroyltransferase/acyltransferase: CYG50_09035.
* Acyl-[acyl-carrier protein] <=> Acyl phosphate. Acyl-[acyl-carrier protein] + Orthophosphate <=> Acyl phosphate + Acyl-carrier protein (R12240, EC 2.3.1.274). Catalysed by phosphate acyltransferase: plsX (CYG50_03210).
* (R)-Lipoate <=> Lipoylprotein. ATP + (R)-Lipoate + Glycine cleavage system H <=> Lipoylprotein + AMP + Diphosphate (R12433, EC 6.3.1.20). Catalysed by lipoate---protein ligase: CYG50_07520.
* Dihydrolipoate <=> Dihydrolipoyl-AMP. ATP + Dihydrolipoate <=> Dihydrolipoyl-AMP + Diphosphate (R12434). Catalysed by lipoate---protein ligase: CYG50_07520.
* Acyl-[acyl-carrier protein] + Malonyl-[acyl-carrier protein] <=> 3-Oxoacyl-[acyl-carrier protein] + CO2 + Acyl-carrier protein (R02768, EC 2.3.1.179, 2.3.1.41). Catalysed by 3-oxoacyl-[acyl-carrier-protein] synthase I: fabB; 3-oxoacyl-[acyl-carrier-protein] synthase II: fabF, CYG50_18690.

## Other genes on the map
* cydX (CYG50_10280): cytochrome bd-I oxidase subunit CydX [K00424; EC 7.1.1.7]
* atpB (CYG50_15955): F0F1 ATP synthase subunit A [K02108]
* atpF (CYG50_15965): F0F1 ATP synthase subunit B [K02109]
* atpE (CYG50_15960): F0F1 ATP synthase subunit C [K02110]
* atpA (CYG50_15975): F0F1 ATP synthase subunit alpha [K02111; EC 7.1.2.2, 7.2.2.1]
* atpD (CYG50_15985): F0F1 ATP synthase subunit beta [K02112; EC 7.1.2.2, 7.2.2.1]
* atpH (CYG50_15970): F0F1 ATP synthase subunit delta [K02113]
* atpC (CYG50_15990): F0F1 ATP synthase subunit epsilon [K02114]
* atpG (CYG50_15980): F0F1 ATP synthase subunit gamma [K02115]
* CYG50_11905: cytochrome o ubiquinol oxidase subunit III [K02299]
* CYG50_11910: cytochrome o ubiquinol oxidase subunit IV [K02300]
* CYG50_10415: glucosamine-6-phosphate deaminase [K02564; EC 3.5.99.6]
* rfaC (CYG50_16520): lipopolysaccharide heptosyltransferase RfaC [K02841; EC 2.4.99.23]
* rfaF (CYG50_16525): ADP-heptose--LPS heptosyltransferase RfaF [K02843; EC 2.4.99.24]
* CYG50_16465: glycosyltransferase family 4 protein [K02844; EC 2.4.1.-]
* rfaP (CYG50_16470): lipopolysaccharide core heptose(I) kinase RfaP [K02848; EC 2.7.1.235]
* rfaQ (CYG50_16460): lipopolysaccharide core heptosyltransferase RfaQ [K02849; EC 2.4.99.25]
* CYG50_16360: lipopolysaccharide core biosynthesis protein [K02850; EC 2.7.1.-]
* torC (CYG50_22045): pentaheme c-type cytochrome TorC [K03532]
* torD (CYG50_22035): molecular chaperone TorD [K03533]
* ftsI (CYG50_22555): peptidoglycan glycosyltransferase FtsI [K03587; EC 3.4.16.4]
* mtgA (CYG50_19965): monofunctional biosynthetic peptidoglycan transglycosylase [K03814; EC 2.4.99.28]
* CYG50_03300: NAD(P)/FAD-dependent oxidoreductase [K03885; EC 1.6.5.9]
* mrcB (CYG50_21395): bifunctional glycosyl transferase/transpeptidase [K05365; EC 2.4.99.28, 3.4.16.4]
* mrcA (CYG50_15660): peptidoglycan glycosyltransferase/peptidoglycan DD-transpeptidase MrcA [K05366; EC 2.4.99.28, 3.4.16.4]
* pbpC (CYG50_02105): peptidoglycan glycosyltransferase PbpC [K05367; EC 2.4.99.28]
* CYG50_10595: peptidoglycan DD-transpeptidase MrdA [K05515; EC 3.4.16.4]
* CYG50_09745: serine-type D-Ala-D-Ala carboxypeptidase [K07258; EC 3.4.16.4]
* dacA (CYG50_10610): D-alanyl-D-alanine carboxypeptidase DacA [K07258; EC 3.4.16.4]
* dacB (CYG50_18145): serine-type D-Ala-D-Ala carboxypeptidase [K07259; EC 3.4.16.4, 3.4.21.-]
* CYG50_14395: hypothetical protein [K12551; EC 2.4.99.28]
* CYG50_18300: SCP2 domain-containing protein [K24843]
* CYG50_06215: fumarylacetoacetate hydrolase family protein [K29029; EC 5.3.2.2]

The pathway described above: Metabolic pathways - Providencia huaxiensis
KEGG pathway prq01100

## Modules complete in this genome
* Lysine biosynthesis, DAP dehydrogenase pathway, aspartate => lysine (M00526)
* Valine/isoleucine biosynthesis, pyruvate => valine / 2-oxobutanoate => isoleucine (M00019)
* Serine biosynthesis, glycerate-3P => serine (M00020)
* Cysteine biosynthesis, serine => cysteine (M00021)
* Shikimate pathway, phosphoenolpyruvate + erythrose-4P => chorismate (M00022)
* Tryptophan biosynthesis, chorismate => tryptophan (M00023)
* Phenylalanine biosynthesis, chorismate => phenylpyruvate => phenylalanine (M00024)
* Tyrosine biosynthesis, chorismate => HPP => tyrosine (M00025)
* Riboflavin biosynthesis, plants and bacteria, GTP => riboflavin/FMN/FAD (M00125)
* Tetrahydrofolate biosynthesis, GTP => THF (M00126)
* Fumarate reductase, prokaryotes (M00150)
* C10-C20 isoprenoid biosynthesis, bacteria (M00364)
* Histidine biosynthesis, PRPP => histidine (M00026)
* Ornithine biosynthesis, glutamate => ornithine (M00028)
* Thiamine biosynthesis, prokaryotes, AIR (+ DXP/tyrosine) => TMP/TPP (M00127)
* De novo purine biosynthesis, PRPP + glutamine => IMP (M00048)
* Adenine ribonucleotide biosynthesis, IMP => ADP,ATP (M00049)
* Guanine ribonucleotide biosynthesis, IMP => GDP,GTP (M00050)
* De novo pyrimidine biosynthesis, glutamine (+ PRPP) => UMP (M00051)
* Pyrimidine ribonucleotide biosynthesis, UMP => UDP/UTP,CDP/CTP (M00052)
* Deoxyribonucleotide biosynthesis, ADP/GDP/CDP/UDP => dATP/dGTP/dCTP/dUTP (M00053)
* beta-Oxidation, acyl-CoA synthesis (M00086)
* KDO2-lipid A biosynthesis, Raetz pathway, LpxL-LpxM type (M00060)
* CMP-KDO biosynthesis, ribulose-5P => CMP-KDO (M00063)
* ADP-LDmanHep biosynthesis, sedoheptulose-7P => ADP-LDmanHep (M00064)
* Cytochrome bd ubiquinol oxidase (M00153)
* Histidine degradation, histidine => N-formiminoglutamate => glutamate (M00045)
* NADH:quinone oxidoreductase, prokaryotes (M00144)
* Succinate dehydrogenase, prokaryotes (M00149)
* Citrate cycle, first carbon oxidation, oxaloacetate => 2-oxoglutarate (M00010)
* Citrate cycle, second carbon oxidation, 2-oxoglutarate => oxaloacetate (M00011)
* Glyoxylate cycle (M00012)
* Glycolysis, core module involving three-carbon compounds (M00002)
* Gluconeogenesis, oxaloacetate => fructose-6P (M00003)
* Pentose phosphate pathway (Pentose phosphate cycle) (M00004)
* PRPP biosynthesis, ribose-5P => PRPP (M00005)
* Pentose phosphate pathway, oxidative phase, glucose-6P => ribulose-5P (M00006)
* NAD biosynthesis, aspartate => quinolinate => NAD (M00115)
* Menaquinone biosynthesis, chorismate (+ polyprenyl-PP) => menaquinol (M00116)
* Ubiquinone biosynthesis, prokaryotes, chorismate (+ polyprenyl-PP) => ubiquinol (M00117)
* Glutathione biosynthesis, glutamate => glutathione (M00118)
* Pantothenate biosynthesis, valine/L-aspartate => pantothenate (M00119)
* Pentose phosphate pathway, non-oxidative phase, fructose-6P => ribose-5P (M00007)
* Entner-Doudoroff pathway, glucose-6P => glyceraldehyde-3P + pyruvate (M00008)
* Citrate cycle (TCA cycle, Krebs cycle) (M00009)
* Proline biosynthesis, glutamate => proline (M00015)
* Lysine biosynthesis, succinyl-DAP pathway, aspartate => lysine (M00016)
* Methionine biosynthesis, aspartate => homoserine => methionine (M00017)
* Threonine biosynthesis, aspartate => homoserine => threonine (M00018)
* Coenzyme A biosynthesis, pantothenate => CoA (M00120)
* Heme biosynthesis, plants and bacteria, glutamate => heme (M00121)
* Biotin biosynthesis, pimeloyl-ACP/CoA => biotin (M00123)
* Pyridoxal phosphate biosynthesis, erythrose-4P => pyridoxal-P (M00124)
* C5 isoprenoid biosynthesis, non-mevalonate pathway (M00096)
* Assimilatory sulfate reduction, sulfate => H2S (M00176)
* Homoprotocatechuate degradation, homoprotocatechuate => 2-oxohept-3-enedioate (M00533)
* Ascorbate degradation, ascorbate => D-xylulose-5P (M00550)
* Betaine biosynthesis, choline => betaine (M00555)
* Glycine cleavage system (M00621)
* Galactose degradation, Leloir pathway, galactose => alpha-D-glucose-1P (M00632)
* Und-P-alpha-L-Ara4N biosynthesis, UDP-Glc => UDP-L-Ara4FN => Und-P-alpha-L-Ara4N (M00761)
* Cytochrome o ubiquinol oxidase (M00417)
* UDP-Gal biosynthesis, Gal => UDP-Gal (M00554)
* Isoleucine biosynthesis, threonine => 2-oxobutanoate => isoleucine (M00570)
* F-type ATPase, prokaryotes and chloroplasts (M00157)
* Phosphate acetyltransferase-acetate kinase pathway, acetyl-CoA => acetate (M00579)
* Leucine biosynthesis, 2-oxoisovalerate => 2-oxoisocaproate (M00432)
* Fatty acid biosynthesis, initiation (M00082)
* Fatty acid biosynthesis, elongation (M00083)
* CAM (Crassulacean acid metabolism), dark (M00168)
* Pyruvate oxidation, pyruvate => acetyl-CoA (M00307)
* beta-Oxidation (M00087)
* Phosphatidylethanolamine (PE) biosynthesis, PA => PS => PE (M00093)
* Arginine biosynthesis, ornithine => arginine (M00844)
* Siroheme biosynthesis, glutamyl-tRNA => siroheme (M00846)
* Lipoic acid biosynthesis, plants and bacteria, octanoyl-ACP => dihydrolipoyl-E2/H (M00881)
* Molybdenum cofactor biosynthesis, GTP => molybdenum cofactor (M00880)
* Phenylacetate degradation, phenylaxetate => acetyl-CoA/succinyl-CoA (M00878)
* Pyrimidine deoxyribonucleotide biosynthesis, UDP => dTTP (M00938)
* Proline degradation, proline => glutamate (M00970)
* UDP-GlcNAc biosynthesis, prokaryotes, Fru-6P => UDP-GlcNAc (M00909)
* Thiamine salvage pathway, HMP/HET => TMP (M00899)
* Ubiquinone biosynthesis, O2-independent, prokaryotes, chorismate (+ polyprenyl-PP) => ubiquinol (M00989)
* UDP-MurNAc biosynthesis, Fru-6P => UDP-MurNAc (M00995)
* PreQ1 biosynthesis, GTP => 7-Aminomethyl-7-deazaguanine (M00988)
* UDP-GlcA/GalA biosynthesis, UDP-Glc => UDP-GlcA => UDP-GalA (M00999)
* UDP-ManNAcA biosynthesis, UDP-GlcNAc => UDP-ManNAcA (M01014)
* dTDP-D-Fuc4NAc biosynthesis, Glc-1P => dTDP-D-Fuc4NAc (M01025)
* Methylcitrate cycle (M00982)

## Related pathways
* Glycolysis / Gluconeogenesis; Citrate cycle (TCA cycle); Pentose phosphate pathway; Pentose and glucuronate interconversions; Fructose and mannose metabolism; Galactose metabolism; Ascorbate and aldarate metabolism; Fatty acid biosynthesis; Fatty acid degradation; Ubiquinone and other terpenoid-quinone biosynthesis; Oxidative phosphorylation; Arginine biosynthesis; Purine metabolism; Pyrimidine metabolism; Alanine, aspartate and glutamate metabolism; Glycine, serine and threonine metabolism; Monobactam biosynthesis; Cysteine and methionine metabolism; Valine, leucine and isoleucine degradation; Valine, leucine and isoleucine biosynthesis; Lysine biosynthesis; Lysine degradation; Arginine and proline metabolism; Carbapenem biosynthesis; Histidine metabolism; Tyrosine metabolism; Phenylalanine metabolism; Benzoate degradation; Tryptophan metabolism; Phenylalanine, tyrosine and tryptophan biosynthesis; Novobiocin biosynthesis; beta-Alanine metabolism; Taurine and hypotaurine metabolism; Phosphonate and phosphinate metabolism; Selenocompound metabolism; Cyanoamino acid metabolism; D-Amino acid metabolism; Glutathione metabolism; Starch and sucrose metabolism; Amino sugar and nucleotide sugar metabolism; Streptomycin biosynthesis; Polyketide sugar unit biosynthesis; Acarbose and validamycin biosynthesis; Lipopolysaccharide biosynthesis; O-Antigen nucleotide sugar biosynthesis; O-Antigen repeat unit biosynthesis; Exopolysaccharide biosynthesis; Peptidoglycan biosynthesis; Teichoic acid biosynthesis; Glycerolipid metabolism; Inositol phosphate metabolism; Glycerophospholipid metabolism; Ether lipid metabolism; Linoleic acid metabolism; alpha-Linolenic acid metabolism; Pyruvate metabolism; Chloroalkane and chloroalkene degradation; Naphthalene degradation; Aminobenzoate degradation; Glyoxylate and dicarboxylate metabolism; Propanoate metabolism; Styrene degradation; Butanoate metabolism; C5-Branched dibasic acid metabolism; One carbon pool by folate; Methane metabolism; Carbon fixation by Calvin cycle; Other carbon fixation pathways; Thiamine metabolism; Riboflavin metabolism; Vitamin B6 metabolism; Nicotinate and nicotinamide metabolism; Pantothenate and CoA biosynthesis; Biotin metabolism; Lipoic acid metabolism; Folate biosynthesis; Porphyrin metabolism; Terpenoid backbone biosynthesis; Pinene, camphor and geraniol degradation; Nitrogen metabolism; Sulfur metabolism; Caprolactam degradation; Biosynthesis of various plant secondary metabolites; Biosynthesis of unsaturated fatty acids
